PWY-8184 in an organism or community that the file does not name
Subsystem of protein (wtscott31/megasphaera-mjr8396c-gem), a genome-scale metabolic model of an organism or community that the file does not name. It holds 3 reactions and 1 gene.

reaction | equation | compartment | EC | gene rule | PMID
rxn00806_c0: L-Leucine:2-oxoglutarate aminotransferase | 2-Oxoglutarate + L-Leucine <=> L-Glutamate + 4MOP | cytosol | 2.6.1.42 | WP_003809399.1 | -
rxn00903_c0: L-Valine:2-oxoglutarate aminotransferase | 2-Oxoglutarate + L-Valine <=> L-Glutamate + 3-Methyl-2-oxobutanoate | cytosol | 2.6.1.42 | WP_003809399.1 | -
rxn01575_c0: L-Isoleucine:2-oxoglutarate aminotransferase | 2-Oxoglutarate + L-Isoleucine <=> L-Glutamate + 3MOP | cytosol | 2.6.1.42 | WP_003809399.1 | -